# Cardiolipin Biosynthesis CL(8:0/14:0/i-17:0/22:0) (SMP0674775)

Organism: Rattus norvegicus
Category: Metabolite Pathway / Metabolic
Propagated by homology from SMP0230440

## Description
Cardiolipin (CL) is an important component of the inner mitochondrial membrane where it constitutes about 20% of the total lipid composition. It is essential for the optimal function of numerous enzymes that are involved in mitochondrial energy metabolism (Wikipedia). Cardiolipin biosynthesis occurs mainly in the mitochondria, but there also exists an alternative synthesis route for CDP-diacylglycerol that takes place in the endoplasmic reticulum. This second route may supplement this pathway. All membrane-localized enzymes are coloured dark green in the image. First, dihydroxyacetone phosphate (or glycerone phosphate) from glycolysis is used by the cytosolic enzyme glycerol-3-phosphate dehydrogenase [NAD(+)] to synthesize sn-glycerol 3-phosphate. Second, the mitochondrial outer membrane enzyme glycerol-3-phosphate acyltransferase esterifies an acyl-group to the sn-1 position of sn-glycerol 3-phosphate to form 1-acyl-sn-glycerol 3-phosphate (lysophosphatidic acid or LPA). Third, the enzyme 1-acyl-sn-glycerol-3-phosphate acyltransferase converts LPA into phosphatidic acid (PA or 1,2-diacyl-sn-glycerol 3-phosphate) by esterifying an acyl-group to the sn-2 position of the glycerol backbone. PA is then transferred to the inner mitochondrial membrane to continue cardiolipin synthesis. Fourth, magnesium-dependent phosphatidate cytidylyltransferase catalyzes the conversion of PA into CDP-diacylglycerol. Fifth, CDP-diacylglycerol--glycerol-3-phosphate 3-phosphatidyltransferase synthesizes phosphatidylglycerophosphate (PGP). Sixth, phosphatidylglycerophosphatase and protein-tyrosine phosphatase dephosphorylates PGP to form phosphatidylglycerol (PG). Last, cardiolipin synthase catalyzes the synthesis of cardiolipin by transferring a phosphatidyl group from a second CDP-diacylglycerol to PG. It requires a divalent metal cation cofactor.

## References
PMID 15057822, PMID 22673903, PMID 15489334, PMID 15632090